FOLATE-SYN-GS1 in an organism or community that the file does not name
Subsystem of GCA_000011065.1 (dienerlab/2026_strain_course), a genome-scale metabolic model of an organism or community that the file does not name. It holds 21 reactions and 9 genes.

- H2O + GTP → 2 H+ + Formate + 7,8-Dihydroneopterin 3'-triphosphate in the cytosol. GTP 7,8-8,9-dihydrolase (EC 3.5.4.16), encoded by AE015928_1_4034. KEGG R00424; MetaNetX MNXR100453.
- H2O + Formamidopyrimidine nucleoside triphosphate ⇌ H+ + Formate + 2,5-Diaminopyrimidine nucleoside triphosphate in the cytosol. formamidopyrimidine nucleoside triphosphate amidohydrolase (EC 3.5.4.16), encoded by AE015928_1_4034. MetaNetX MNXR105382.
- 2,5-Diaminopyrimidine nucleoside triphosphate ⇌ 2,5-Diamino-6-(5'-triphosphoryl-3',4'-trihydroxy-2'-oxopentyl)- amino-4-oxopyrimidine in the cytosol. 2,5-Diaminopyrimidine nucleoside triphosphate mutase (EC 3.5.4.16), encoded by AE015928_1_4034. KEGG R05048; MetaNetX MNXR105383.
- 2,5-Diamino-6-(5'-triphosphoryl-3',4'-trihydroxy-2'-oxopentyl)- amino-4-oxopyrimidine → H2O + 7,8-Dihydroneopterin 3'-triphosphate in the cytosol. 2-Amino-4-hydroxy-6-(erythro-1,2,3-trihydroxypropyl) dihydropteridine triphosphate hydrolase (EC 3.5.4.16), encoded by AE015928_1_4034. KEGG R04639; MetaNetX MNXR105370.
- 3 H2O + 7,8-Dihydroneopterin 3'-triphosphate → 2 H+ + 3 Phosphate + Dihydroneopterin in the cytosol. 2-Amino-4-hydroxy-6-(erythro-1,2,3-trihydroxypropyl) dihydropteridine triphosphate phosphohydrolase (alkaline optimum) (EC 3.1.3.2, 3.1.3.1), encoded by AE015928_1_1927 or AE015928_1_2807 or AE015928_1_3087 or AE015928_1_3741 or AE015928_1_4477. MetaNetX MNXR95665.
- Dihydroneopterin → Glycolaldehyde + 6-hydroxymethyl dihydropterin in the cytosol. 2-amino-4-hydroxy-6-(D-erythro-1,2,3-trihydroxypropyl)-7,8-dihydropteridine glycolaldehyde-lyase (EC 4.1.2.25), no gene assigned. MetaNetX MNXR97415.
- ABEE + 6-hydroxymethyl dihydropterin → H2O + Dihydropteroate in the cytosol. 2-amino-4-hydroxy-6-hydroxymethyl-7,8-dihydropteridine:4-aminobenzoate 2-amino-4-hydroxydihydropteridine-6-methenyltransferase (EC 2.5.1.15), encoded by AE015928_1_3739. MetaNetX MNXR107926.
- ATP + L-Glutamate + Dihydropteroate → H+ + ADP + Phosphate + Dihydrofolate in the cytosol. 7,8-dihydropteroate:L-glutamate ligase (ADP-forming) (EC 6.3.2.12), encoded by AE015928_1_1370. MetaNetX MNXR97403.
- NAD + Tetrahydrofolate ⇌ H+ + NADH + Dihydrofolate in the cytosol. 5,6,7,8-Tetrahydrofolate:NAD+ oxidoreductase (EC 1.5.1.3), encoded by AE015928_1_2104. KEGG R00936; MetaNetX MNXR97402.
- NADP + Tetrahydrofolate ⇌ H+ + NADPH + Dihydrofolate in the cytosol. 5,6,7,8-Tetrahydrofolate:NADP+ oxidoreductase (EC 1.5.1.3), encoded by AE015928_1_2104. KEGG R00939; MetaNetX MNXR97401.
- NAD + Dihydrofolate ⇌ H+ + NADH + Folate in the cytosol. Dihydrofolate:NAD+ oxidoreductase (EC 1.5.1.3), encoded by AE015928_1_2104. KEGG R02235; MetaNetX MNXR97399.
- H+ + NADPH + Folate → NADP + Dihydrofolate in the cytosol. Dihydrofolate:NADP+ oxidoreductase (EC 1.5.1.3), encoded by AE015928_1_2104. KEGG R02236; MetaNetX MNXR97400.
- 2 H+ + 2 NADPH + Folate → 2 NADP + Tetrahydrofolate in the cytosol. 5,6,7,8-tetrahydrofolate:NADP+ oxidoreductase (EC 1.5.1.3), encoded by AE015928_1_2104. KEGG R00940; MetaNetX MNXR104810.
- 2 H+ + 2 NADH + Folate → 2 NAD + Tetrahydrofolate in the cytosol. 5,6,7,8-Tetrahydrofolate:NAD+ oxidoreductase (EC 1.5.1.3), encoded by AE015928_1_2104. KEGG R00937; MetaNetX MNXR104809.
- H2O + GTP → H+ + Formamidopyrimidine nucleoside triphosphate in the cytosol. GTP 8,9-hydrolase (EC 3.5.4.16), encoded by AE015928_1_4034. MetaNetX MNXR105308.
- H2O + Glycerone-phosphate → Phosphate + Glycerone in the cytosol. Glycerone phosphate phosphohydrolase (alkaline optimum) (EC 3.1.3.2, 3.1.3.1), encoded by AE015928_1_1927 or AE015928_1_2807 or AE015928_1_3087 or AE015928_1_3741 or AE015928_1_4477. KEGG R01010; MetaNetX MNXR95764.
- ATP + L-Glutamate + 10-Formyltetrahydrofolate → H+ + ADP + Phosphate + 10-Formyl-THF-L-glutamate in the cytosol. 10-Formyltetrahydrofolate:L-glutamate ligase (ADP-forming) (EC 6.3.2.12), encoded by AE015928_1_1370. MetaNetX MNXR107108.
- H2O + Thiamine phosphate → Phosphate + Thiamin in the cytosol. thiamin monophosphate phosphohydrolase (EC 3.1.3.2, 3.1.3.1), encoded by AE015928_1_1927 or AE015928_1_2807 or AE015928_1_3087 or AE015928_1_3741 or AE015928_1_4477. KEGG R02135; MetaNetX MNXR104823.
- H2O + 4-Nitrophenyl phosphate → Phosphate + PNP in the cytosol. 4-Nitrophenyl phosphate phosphohydrolase (EC 3.1.3.2, 3.1.3.1), encoded by AE015928_1_1927 or AE015928_1_2807 or AE015928_1_3087 or AE015928_1_3741 or AE015928_1_4477. KEGG R03024; MetaNetX MNXR107896.
- ABEE + 2-Amino-4-hydroxy-6-hydroxymethyl-7-8-dihydropteridinediphosphate → H+ + PPi + Dihydropteroate in the cytosol. 2-amino-4-hydroxy-6-hydroxymethyl-7,8-dihydropteridine-diphosphate:4-aminobenzoate 2-amino-4-hydroxydihydropteridine-6-methenyltransferase (EC 2.5.1.15), encoded by AE015928_1_3739. MetaNetX MNXR97439.
- H2O + ethylphosphate → Phosphate + Ethanol in the cytosol. alkaline phosphatase (EC 3.1.3.2, 3.1.3.1), encoded by AE015928_1_1927 or AE015928_1_2807 or AE015928_1_3087 or AE015928_1_3741 or AE015928_1_4477.